filtered-Reactions.tbl (DriesClose/Validation-PaRMMoSaHN), a genome-scale metabolic model of an organism or community that the file does not name: subsystems with one or two reactions (part 3 of 3)

nicotinate degradation III
1. (2R,3S)-2,3-dimethylmalate hydro-lyase (dimethylmaleate-forming), EC 4.2.1.85
   2,3-Dimethylmalate ⇌ H2O + Dimethylmaleic acid  (cytosol)
   Genes: (BCPNCO_05140 or BCPNCO_16185) and (BCPNCO_05285 or BCPNCO_16180)

3-dehydroquinate biosynthesis I
1. 2-Dehydro-3-deoxy-D-arabino-heptonate 7-phosphate phosphate-lyase (cyclyzing), EC 4.2.3.4, 4.6.1.3
   DAHP → Phosphate + 5-Dehydroquinate  (cytosol)
   Genes: BCPNCO_04730

L-arginine degradation IX (arginine:pyruvate transaminase pathway)
1. L-arginine:pyruvate aminotransferase, EC 2.6.1.84
   Pyruvate + L-Arginine ⇌ L-Alanine + 2-Oxo-5-guanidinopentanoate  (cytosol)
   Genes: BCPNCO_02110 or BCPNCO_09390 or BCPNCO_12185
2. 2-oxo-5-Guanidinopentanoate carboxy-lyase, EC 4.1.1.75
   H+ + 2-Oxo-5-guanidinopentanoate → CO2 + 4-Guanidinobutanal  (cytosol)
   Genes: BCPNCO_16165 or BCPNCO_18665

L-arginine degradation VIII (arginine oxidase pathway)
1. 2-oxo-5-Guanidinopentanoate carboxy-lyase, EC 4.1.1.75
   H+ + 2-Oxo-5-guanidinopentanoate → CO2 + 4-Guanidinobutanal  (cytosol)
   Genes: BCPNCO_16165 or BCPNCO_18665

L-arginine degradation XII
1. 2-oxo-5-Guanidinopentanoate carboxy-lyase, EC 4.1.1.75
   H+ + 2-Oxo-5-guanidinopentanoate → CO2 + 4-Guanidinobutanal  (cytosol)
   Genes: BCPNCO_16165 or BCPNCO_18665

biotin biosynthesis from 8-amino-7-oxononanoate I
1. 7,8-Diaminononanoate:carbon-dioxide cyclo-ligase, EC 6.3.3.3
   CO2 + ATP + 7-8-Diaminononanoate → Phosphate + 3 H+ + ADP + Dethiobiotin  (cytosol)
   Genes: BCPNCO_07115
2. Dethiobiotin:sulfur sulfurtransferase, EC 2.8.1.6
   2 S-Adenosyl-L-methionine + Dethiobiotin + 2 Reducedferredoxin + S → 2 L-Methionine + BIOT + 2 Oxidizedferredoxin + 2 5'-Deoxyadenosine  (cytosol)
   Genes: BCPNCO_01185

biotin biosynthesis from 8-amino-7-oxononanoate II
1. 7,8-Diaminononanoate:carbon-dioxide cyclo-ligase, EC 6.3.3.3
   CO2 + ATP + 7-8-Diaminononanoate → Phosphate + 3 H+ + ADP + Dethiobiotin  (cytosol)
   Genes: BCPNCO_07115
2. Dethiobiotin:sulfur sulfurtransferase, EC 2.8.1.6
   2 S-Adenosyl-L-methionine + Dethiobiotin + 2 Reducedferredoxin + S → 2 L-Methionine + BIOT + 2 Oxidizedferredoxin + 2 5'-Deoxyadenosine  (cytosol)
   Genes: BCPNCO_01185

biotin biosynthesis from 8-amino-7-oxononanoate III
1. 7,8-Diaminononanoate:carbon-dioxide cyclo-ligase, EC 6.3.3.3
   CO2 + ATP + 7-8-Diaminononanoate → Phosphate + 3 H+ + ADP + Dethiobiotin  (cytosol)
   Genes: BCPNCO_07115
2. Dethiobiotin:sulfur sulfurtransferase, EC 2.8.1.6
   2 S-Adenosyl-L-methionine + Dethiobiotin + 2 Reducedferredoxin + S → 2 L-Methionine + BIOT + 2 Oxidizedferredoxin + 2 5'-Deoxyadenosine  (cytosol)
   Genes: BCPNCO_01185

lactose and galactose degradation I
1. ATP:D-tagatose-6-phosphate 1-phosphotransferase, EC 2.7.1.11
   ATP + D-Tagatose 6-phosphate → H+ + ADP + D-Tagatose 1,6-biphosphate  (cytosol)
   Genes: BCPNCO_01315 or BCPNCO_02825
2. Lactose 6-phosphate 6-phosphogalactohydrolase, EC 3.2.1.85
   H2O + Lactose-6-phosphate → beta-D-Glucose + 6-Phospho-D-galactose  (cytosol)
   Genes: BCPNCO_02160 or BCPNCO_03970 or BCPNCO_05725 or BCPNCO_07340 or BCPNCO_07355 or BCPNCO_15145 or BCPNCO_19160

galactitol degradation
1. ATP:D-tagatose-6-phosphate 1-phosphotransferase, EC 2.7.1.11
   ATP + D-Tagatose 6-phosphate → H+ + ADP + D-Tagatose 1,6-biphosphate  (cytosol)
   Genes: BCPNCO_01315 or BCPNCO_02825

fucose degradation
1. ATP:L-fuculose 1-phosphotransferase, EC 2.7.1.51
   ATP + L-Fuculose → H+ + ADP + L-Fuculose1-phosphate  (cytosol)
   Genes: BCPNCO_07035

coenzyme A biosynthesis II (eukaryotic)
1. N-[(R)-4'-Phosphopantothenoyl]-L-cysteine carboxy-lyase, EC 4.1.1.36
   H+ + (R)-4'-Phosphopantothenoyl-L-cysteine → CO2 + Phosphopantetheine  (cytosol)
   Genes: BCPNCO_08880

L-carnitine biosynthesis
1. 4-Trimethylammoniobutanal:NAD+ 1-oxidoreductase, EC 1.2.1.3, 1.1.1.70
   H2O + NAD + 4-Trimethylammoniobutanal ⇌ 2 H+ + NADH + gamma-butyrobetaine  (cytosol)
   Genes: BCPNCO_19415

phytate degradation I
1. myo-inositol-hexakisphosphate 4-phosphohydrolase, EC 3.1.3.62, 3.1.3.26
   H2O + Phytate → Phosphate + H+ + Inositol 1,2,3,5,6-pentakisphosphate  (cytosol)
   Genes: BCPNCO_18565 or BCPNCO_18570 or BCPNCO_18600
2. myo-inositol-hexakisphosphate 4-phosphohydrolase, EC 3.1.3.62, 3.1.3.26
   H2O + Phytate → Phosphate + 6 H+ + (1R,2R,3S,4R,5S,6S)-6-hydroxycyclohexane-1,2,3,4,5-pentayl pentakis(phosphate)  (cytosol)
   Genes: BCPNCO_18565 or BCPNCO_18570 or BCPNCO_18600

hydroxymethylpyrimidine salvage
1. ATP:4-amino-5-hydroxymethyl-2-methylpyrimidine 5-phosphotransferase, EC 2.7.1.49
   ATP + Toxopyrimidine → H+ + ADP + 4-Amino-5-phosphomethyl-2-methylpyrimidine  (cytosol)
   Genes: BCPNCO_15800
2. ATP:4-amino-2-methyl-5-phosphomethylpyrimidine phosphotransferase, EC 2.7.4.7
   H+ + ATP + 4-Amino-5-phosphomethyl-2-methylpyrimidine ⇌ ADP + 4-Amino-2-methyl-5-diphosphomethylpyrimidine  (cytosol)
   Genes: BCPNCO_15800

thiamine salvage IV (yeast)
1. ATP:4-amino-5-hydroxymethyl-2-methylpyrimidine 5-phosphotransferase, EC 2.7.1.49
   ATP + Toxopyrimidine → H+ + ADP + 4-Amino-5-phosphomethyl-2-methylpyrimidine  (cytosol)
   Genes: BCPNCO_15800
2. ATP:4-amino-2-methyl-5-phosphomethylpyrimidine phosphotransferase, EC 2.7.4.7
   H+ + ATP + 4-Amino-5-phosphomethyl-2-methylpyrimidine ⇌ ADP + 4-Amino-2-methyl-5-diphosphomethylpyrimidine  (cytosol)
   Genes: BCPNCO_15800

tetrahydromethanopterin biosynthesis
1. 2-amino-4-hydroxy-6-(D-erythro-1,2,3-trihydroxypropyl)-7,8-dihydropteridine glycolaldehyde-lyase, EC 4.1.2.25
   Dihydroneopterin → Glycolaldehyde + 6-hydroxymethyl dihydropterin  (cytosol)

6-hydroxymethyl-dihydropterin diphosphate biosynthesis II (Methanocaldococcus)
1. 2-amino-4-hydroxy-6-(D-erythro-1,2,3-trihydroxypropyl)-7,8-dihydropteridine glycolaldehyde-lyase, EC 4.1.2.25
   Dihydroneopterin → Glycolaldehyde + 6-hydroxymethyl dihydropterin  (cytosol)

iso-bile acids biosynthesis I
1. 3alpha-Hydroxy-5beta-cholanate:NAD+ oxidoreductase, EC 1.1.1.52
   NAD + Lithocholate ⇌ H+ + NADH + 3-Oxo-5beta-cholanate  (cytosol)
   Genes: BCPNCO_17690 or BCPNCO_18240
2. 3alpha-hydroxycholanate dehydrogenase (NAD+) utilizing DCA
   NAD + Deoxycholate ⇌ H+ + NADH + (5beta,12alpha)-12-hydroxy-3-oxocholan-24-oate  (cytosol)
   Genes: BCPNCO_17690 or BCPNCO_18240

bile acids 3-O-epimerization
1. 3alpha-Hydroxy-5beta-cholanate:NAD+ oxidoreductase, EC 1.1.1.52
   NAD + Lithocholate ⇌ H+ + NADH + 3-Oxo-5beta-cholanate  (cytosol)
   Genes: BCPNCO_17690 or BCPNCO_18240
2. 3alpha-hydroxycholanate dehydrogenase (NAD+) utilizing DCA
   NAD + Deoxycholate ⇌ H+ + NADH + (5beta,12alpha)-12-hydroxy-3-oxocholan-24-oate  (cytosol)
   Genes: BCPNCO_17690 or BCPNCO_18240

adenosylcobalamin biosynthesis from adenosylcobinamide-GDP I
1. Nicotinate-nucleotide:dimethylbenzimidazole phospho-D-ribosyltransferase, EC 2.4.2.21
   Nicotinate ribonucleotide + Dimethylbenzimidazole ⇌ H+ + Niacin + alpha-Ribazole 5'-phosphate  (cytosol)
   Genes: BCPNCO_07170
2. Nicotinate-nucleotide 5-hydroxybenzimidazole phosphoribosyltransferase, EC 2.4.2.21
   Nicotinate ribonucleotide + 5-hydroxybenzimidazole → H+ + Niacin + N1-(5-Phospho-alpha-D-ribosyl)-5-hydroxybenzimidazole  (cytosol)
   Genes: BCPNCO_07170

adeninyl adenosylcobamide biosynthesis from adenosylcobinamide-GDP
1. Nicotinate-nucleotide:dimethylbenzimidazole phospho-D-ribosyltransferase, EC 2.4.2.21
   Nicotinate ribonucleotide + Dimethylbenzimidazole ⇌ H+ + Niacin + alpha-Ribazole 5'-phosphate  (cytosol)
   Genes: BCPNCO_07170
2. Nicotinate-nucleotide 5-hydroxybenzimidazole phosphoribosyltransferase, EC 2.4.2.21
   Nicotinate ribonucleotide + 5-hydroxybenzimidazole → H+ + Niacin + N1-(5-Phospho-alpha-D-ribosyl)-5-hydroxybenzimidazole  (cytosol)
   Genes: BCPNCO_07170

2-methyladeninyl adenosylcobamide biosynthesis from adenosylcobinamide-GDP
1. Nicotinate-nucleotide:dimethylbenzimidazole phospho-D-ribosyltransferase, EC 2.4.2.21
   Nicotinate ribonucleotide + Dimethylbenzimidazole ⇌ H+ + Niacin + alpha-Ribazole 5'-phosphate  (cytosol)
   Genes: BCPNCO_07170
2. Nicotinate-nucleotide 5-hydroxybenzimidazole phosphoribosyltransferase, EC 2.4.2.21
   Nicotinate ribonucleotide + 5-hydroxybenzimidazole → H+ + Niacin + N1-(5-Phospho-alpha-D-ribosyl)-5-hydroxybenzimidazole  (cytosol)
   Genes: BCPNCO_07170

5-methoxy-6-methylbenzimidazolyl adenosylcobamide biosynthesis from adenosylcobinamide-GDP
1. Nicotinate-nucleotide:dimethylbenzimidazole phospho-D-ribosyltransferase, EC 2.4.2.21
   Nicotinate ribonucleotide + Dimethylbenzimidazole ⇌ H+ + Niacin + alpha-Ribazole 5'-phosphate  (cytosol)
   Genes: BCPNCO_07170
2. Nicotinate-nucleotide 5-hydroxybenzimidazole phosphoribosyltransferase, EC 2.4.2.21
   Nicotinate ribonucleotide + 5-hydroxybenzimidazole → H+ + Niacin + N1-(5-Phospho-alpha-D-ribosyl)-5-hydroxybenzimidazole  (cytosol)
   Genes: BCPNCO_07170

5-methoxybenzimidazolyl adenosylcobamide biosynthesis from adenosylcobinamide-GDP
1. Nicotinate-nucleotide:dimethylbenzimidazole phospho-D-ribosyltransferase, EC 2.4.2.21
   Nicotinate ribonucleotide + Dimethylbenzimidazole ⇌ H+ + Niacin + alpha-Ribazole 5'-phosphate  (cytosol)
   Genes: BCPNCO_07170
2. Nicotinate-nucleotide 5-hydroxybenzimidazole phosphoribosyltransferase, EC 2.4.2.21
   Nicotinate ribonucleotide + 5-hydroxybenzimidazole → H+ + Niacin + N1-(5-Phospho-alpha-D-ribosyl)-5-hydroxybenzimidazole  (cytosol)
   Genes: BCPNCO_07170

5-methylbenzimidazolyl adenosylcobamide biosynthesis from adenosylcobinamide-GDP
1. Nicotinate-nucleotide:dimethylbenzimidazole phospho-D-ribosyltransferase, EC 2.4.2.21
   Nicotinate ribonucleotide + Dimethylbenzimidazole ⇌ H+ + Niacin + alpha-Ribazole 5'-phosphate  (cytosol)
   Genes: BCPNCO_07170
2. Nicotinate-nucleotide 5-hydroxybenzimidazole phosphoribosyltransferase, EC 2.4.2.21
   Nicotinate ribonucleotide + 5-hydroxybenzimidazole → H+ + Niacin + N1-(5-Phospho-alpha-D-ribosyl)-5-hydroxybenzimidazole  (cytosol)
   Genes: BCPNCO_07170

5-hydroxybenzimidazolyl adenosylcobamide biosynthesis from adenosylcobinamide-GDP
1. Nicotinate-nucleotide:dimethylbenzimidazole phospho-D-ribosyltransferase, EC 2.4.2.21
   Nicotinate ribonucleotide + Dimethylbenzimidazole ⇌ H+ + Niacin + alpha-Ribazole 5'-phosphate  (cytosol)
   Genes: BCPNCO_07170
2. Nicotinate-nucleotide 5-hydroxybenzimidazole phosphoribosyltransferase, EC 2.4.2.21
   Nicotinate ribonucleotide + 5-hydroxybenzimidazole → H+ + Niacin + N1-(5-Phospho-alpha-D-ribosyl)-5-hydroxybenzimidazole  (cytosol)
   Genes: BCPNCO_07170

benzimidazolyl adenosylcobamide biosynthesis from adenosylcobinamide-GDP
1. Nicotinate-nucleotide:dimethylbenzimidazole phospho-D-ribosyltransferase, EC 2.4.2.21
   Nicotinate ribonucleotide + Dimethylbenzimidazole ⇌ H+ + Niacin + alpha-Ribazole 5'-phosphate  (cytosol)
   Genes: BCPNCO_07170
2. Nicotinate-nucleotide 5-hydroxybenzimidazole phosphoribosyltransferase, EC 2.4.2.21
   Nicotinate ribonucleotide + 5-hydroxybenzimidazole → H+ + Niacin + N1-(5-Phospho-alpha-D-ribosyl)-5-hydroxybenzimidazole  (cytosol)
   Genes: BCPNCO_07170

L-arginine degradation II (AST pathway)
1. N2-succinyl-L-ornithine:2-oxoglutarate 5-aminotransferase, EC 2.6.1.81
   2-Oxoglutarate + N2-Succinyl-L-ornithine ⇌ L-Glutamate + N-Succinyl-L-glutamate 5-semialdehyde  (cytosol)
   Genes: BCPNCO_02075 or BCPNCO_07445 or BCPNCO_12225

phytosterol biosynthesis (plants)
1. S-Adenosyl-L-methionine:zymosterol C-methyltransferase, EC 2.1.1.41
   S-Adenosyl-L-methionine + Zymosterol → H+ + S-Adenosyl-homocysteine + Fecosterol  (cytosol)
   Genes: BCPNCO_04645
2. rxn07312, EC 2.1.1.41
   S-Adenosyl-L-methionine + Cycloartenol → H+ + S-Adenosyl-homocysteine + 24-Methylenecycloartanol  (cytosol)
   Genes: BCPNCO_04645

ergosterol biosynthesis I
1. S-Adenosyl-L-methionine:zymosterol C-methyltransferase, EC 2.1.1.41
   S-Adenosyl-L-methionine + Zymosterol → H+ + S-Adenosyl-homocysteine + Fecosterol  (cytosol)
   Genes: BCPNCO_04645
2. rxn07312, EC 2.1.1.41
   S-Adenosyl-L-methionine + Cycloartenol → H+ + S-Adenosyl-homocysteine + 24-Methylenecycloartanol  (cytosol)
   Genes: BCPNCO_04645

24-epi-campesterol, fucosterol, and clionasterol biosynthesis (diatoms)
1. S-Adenosyl-L-methionine:zymosterol C-methyltransferase, EC 2.1.1.41
   S-Adenosyl-L-methionine + Zymosterol → H+ + S-Adenosyl-homocysteine + Fecosterol  (cytosol)
   Genes: BCPNCO_04645
2. rxn07312, EC 2.1.1.41
   S-Adenosyl-L-methionine + Cycloartenol → H+ + S-Adenosyl-homocysteine + 24-Methylenecycloartanol  (cytosol)
   Genes: BCPNCO_04645

4-amino-2-methyl-5-diphosphomethylpyrimidine biosynthesis II
1. ATP:4-amino-2-methyl-5-phosphomethylpyrimidine phosphotransferase, EC 2.7.4.7
   H+ + ATP + 4-Amino-5-phosphomethyl-2-methylpyrimidine ⇌ ADP + 4-Amino-2-methyl-5-diphosphomethylpyrimidine  (cytosol)
   Genes: BCPNCO_15800

D-galactarate degradation I
1. galactarate hydro-lyase (5-dehydro-4-deoxy-D-glucarate-forming), EC 4.2.1.42
   D-Mucic acid → H2O + 5-Dehydro-4-deoxy-D-glucarate  (cytosol)
   Genes: BCPNCO_03730
2. ATP:(R)-glycerate 2-phosphotransferase, EC 2.7.1.31
   ATP + Glycerate → H+ + ADP + 2-Phospho-D-glycerate  (cytosol)
   Genes: BCPNCO_14495

di-trans,poly-cis-undecaprenyl phosphate biosynthesis
1. Undecaprenyl-diphosphate phosphohydrolase, EC 3.6.1.27
   H2O + Bactoprenyl diphosphate → Phosphate + 2 H+ + Undecaprenylphosphate  (cytosol)
   Genes: BCPNCO_02745 or BCPNCO_05080

L-lyxose degradation
1. L-ribulose-5-phosphate 4-epimerase, EC 5.1.3.4
   L-ribulose-5-phosphate ⇌ D-Xylulose5-phosphate  (cytosol)
   Genes: BCPNCO_07020

L-ascorbate degradation I (bacterial, anaerobic)
1. L-ribulose-5-phosphate 4-epimerase, EC 5.1.3.4
   L-ribulose-5-phosphate ⇌ D-Xylulose5-phosphate  (cytosol)
   Genes: BCPNCO_07020

L-ascorbate degradation II (bacterial, aerobic)
1. L-ribulose-5-phosphate 4-epimerase, EC 5.1.3.4
   L-ribulose-5-phosphate ⇌ D-Xylulose5-phosphate  (cytosol)
   Genes: BCPNCO_07020

adenosylcobinamide-GDP biosynthesis from cobyrinate a,c-diamide
1. adenosylcobyric acid:(R)-1-aminopropan-2-yl phosphate ligase, EC 6.3.1.10
   ATP + (R)-1-Aminopropan-2-yl phosphate + Adenosylcobyric acid → Phosphate + H+ + ADP + Adenosyl cobinamide phosphate  (cytosol)
   Genes: BCPNCO_03150
2. adenosylcobyric acid:(R)-1-aminopropan-2-ol ligase (ADP-forming), EC 6.3.1.10
   ATP + Adenosylcobyric acid + 1-Aminopropan-2-ol → Phosphate + H+ + ADP + Adenosyl cobinamide  (cytosol)
   Genes: BCPNCO_03150

adenosylcobinamideGDP salvage from cobinamide II
1. adenosylcobyric acid:(R)-1-aminopropan-2-yl phosphate ligase, EC 6.3.1.10
   ATP + (R)-1-Aminopropan-2-yl phosphate + Adenosylcobyric acid → Phosphate + H+ + ADP + Adenosyl cobinamide phosphate  (cytosol)
   Genes: BCPNCO_03150
2. adenosylcobyric acid:(R)-1-aminopropan-2-ol ligase (ADP-forming), EC 6.3.1.10
   ATP + Adenosylcobyric acid + 1-Aminopropan-2-ol → Phosphate + H+ + ADP + Adenosyl cobinamide  (cytosol)
   Genes: BCPNCO_03150

pyridoxal 5'-phosphate biosynthesis II
1. Pyridoxal 5-phosphate synthase, EC 4.3.3.6
   L-Glutamine + Glyceraldehyde3-phosphate + D-Ribulose5-phosphate → 3 H2O + Phosphate + H+ + L-Glutamate + Pyridoxal phosphate  (cytosol)
   Genes: BCPNCO_03210 and BCPNCO_03215

candicidin biosynthesis
1. Acetyl-CoA carbon-dioxide ligase, EC 2.1.3.15
   Acetyl-CoA + carboxybiotin → Malonyl-CoA + BIOT  (cytosol)
   Genes: BCPNCO_18215
2. Acetyl-CoA:carbon-dioxide ligase (ADP-forming), EC 2.1.3.15
   Acetyl-CoA + Carboxybiotin-carboxyl-carrier protein → Malonyl-CoA + Holo-[carboxylase]  (cytosol)
   Genes: BCPNCO_18215

mycobactin biosynthesis
1. Malonyl-CoA:[acyl-carrier-protein] S-malonyltransferase, EC 2.3.1.39
   Malonyl-CoA + ACP → CoA + Malonyl-acyl-carrierprotein-  (cytosol)
   Genes: BCPNCO_18245

fatty acid biosynthesis (plant mitochondria)
1. Malonyl-CoA:[acyl-carrier-protein] S-malonyltransferase, EC 2.3.1.39
   Malonyl-CoA + ACP → CoA + Malonyl-acyl-carrierprotein-  (cytosol)
   Genes: BCPNCO_18245

mupirocin biosynthesis
1. Malonyl-CoA:[acyl-carrier-protein] S-malonyltransferase, EC 2.3.1.39
   Malonyl-CoA + ACP → CoA + Malonyl-acyl-carrierprotein-  (cytosol)
   Genes: BCPNCO_18245

bryostatin biosynthesis
1. Malonyl-CoA:[acyl-carrier-protein] S-malonyltransferase, EC 2.3.1.39
   Malonyl-CoA + ACP → CoA + Malonyl-acyl-carrierprotein-  (cytosol)
   Genes: BCPNCO_18245

pederin biosynthesis
1. Malonyl-CoA:[acyl-carrier-protein] S-malonyltransferase, EC 2.3.1.39
   Malonyl-CoA + ACP → CoA + Malonyl-acyl-carrierprotein-  (cytosol)
   Genes: BCPNCO_18245

PWY-8438
1. Malonyl-CoA:[acyl-carrier-protein] S-malonyltransferase, EC 2.3.1.39
   Malonyl-CoA + ACP → CoA + Malonyl-acyl-carrierprotein-  (cytosol)
   Genes: BCPNCO_18245

L-glutamate biosynthesis V
1. L-Glutamate:ferredoxin oxidoreductase (transaminating), EC 1.4.7.1
   2 H+ + 2-Oxoglutarate + L-Glutamine + 2 Reducedferredoxin → 2 L-Glutamate + 2 Oxidizedferredoxin  (cytosol)
   Genes: BCPNCO_08650

ammonia assimilation cycle II
1. L-Glutamate:ferredoxin oxidoreductase (transaminating), EC 1.4.7.1
   2 H+ + 2-Oxoglutarate + L-Glutamine + 2 Reducedferredoxin → 2 L-Glutamate + 2 Oxidizedferredoxin  (cytosol)
   Genes: BCPNCO_08650

PWY-8189
1. pyruvate ferredoxin oxidoreductase, EC 1.2.7.1
   H+ + CO2 + Acetyl-CoA + 2 Reducedferredoxin ⇌ Pyruvate + CoA + 2 Oxidizedferredoxin  (cytosol)
   Genes: BCPNCO_11425 or BCPNCO_12770

PWY-8275
1. pyruvate ferredoxin oxidoreductase, EC 1.2.7.1
   H+ + CO2 + Acetyl-CoA + 2 Reducedferredoxin ⇌ Pyruvate + CoA + 2 Oxidizedferredoxin  (cytosol)
   Genes: BCPNCO_11425 or BCPNCO_12770

PYR-ACCOA-FROX
1. pyruvate ferredoxin oxidoreductase, EC 1.2.7.1
   H+ + CO2 + Acetyl-CoA + 2 Reducedferredoxin ⇌ Pyruvate + CoA + 2 Oxidizedferredoxin  (cytosol)
   Genes: BCPNCO_11425 or BCPNCO_12770

L-selenocysteine biosynthesis I (bacteria)
1. L-Serine:tRNA(Ser) ligase (AMP-forming), EC 6.1.1.11
   ATP + L-Serine + tRNA(Ser) ⇌ PPi + 2 H+ + AMP + L-Seryl-tRNA(Ser)  (cytosol)
   Genes: BCPNCO_00110 or BCPNCO_00130

L-selenocysteine biosynthesis II (archaea and eukaryotes)
1. L-Serine:tRNA(Ser) ligase (AMP-forming), EC 6.1.1.11
   ATP + L-Serine + tRNA(Ser) ⇌ PPi + 2 H+ + AMP + L-Seryl-tRNA(Ser)  (cytosol)
   Genes: BCPNCO_00110 or BCPNCO_00130

queuosine biosynthesis
1. tRNA-guanine:queuine tRNA-ribosyltransferase, EC 2.4.2.29
   Base Q + tRNA guanine ⇌ H+ + Guanine + tRNA queuine  (cytosol)
   Genes: BCPNCO_11680

queuosine biosynthesis III (queuosine salvage)
1. tRNA-guanine:queuine tRNA-ribosyltransferase, EC 2.4.2.29
   Base Q + tRNA guanine ⇌ H+ + Guanine + tRNA queuine  (cytosol)
   Genes: BCPNCO_11680

phospholipid remodeling (phosphatidylcholine, yeast)
1. Phospholipid:1,2-diacyl-sn-glycerol O-acyltransferase, EC 2.3.1.158
   1,2-Diacyl-sn-glycerol + Phospholipid ⇌ Triglyceride + Lysophospholipid  (cytosol)
   Genes: BCPNCO_08110

diacylglycerol and triacylglycerol biosynthesis
1. Phospholipid:1,2-diacyl-sn-glycerol O-acyltransferase, EC 2.3.1.158
   1,2-Diacyl-sn-glycerol + Phospholipid ⇌ Triglyceride + Lysophospholipid  (cytosol)
   Genes: BCPNCO_08110

polymyxin resistance
1. rxn07474, EC 2.6.1.92, 2.6.1.87
   L-Glutamate + UDP-L-Ara4O ⇌ 2-Oxoglutarate + UDP-L-Ara4N  (cytosol)
   Genes: BCPNCO_11575

L-ascorbate biosynthesis I (L-galactose pathway)
1. L-galactose:NAD+ 1-oxidoreductase, EC 1.1.1.316
   NAD + L-Galactose ⇌ H+ + NADH + L-Galactono-1,4-lactone  (cytosol)
   Genes: BCPNCO_17260

cis-genanyl-CoA degradation
1. 3-hydroxy-3-(4-methylpent-3-en-1-yl)glutaryl-CoA acetate-lyase (7-methyl-3-oxooct-6-enoyl-CoA-forming), EC 4.1.3.4
   3-Hydroxy-3-(4-methylpent-3-en-1-yl)glutaryl-CoA ⇌ Acetate + 7-Methyl-3-oxo-6-octenoyl-CoA  (cytosol)

enterobacterial common antigen biosynthesis
1. UDP-N-acetyl-D-glucosamine:undecaprenyl-phosphate N-acetyl-D-glucosamine phosphotransferase, EC 2.7.8.33
   UDP-N-acetylglucosamine + Undecaprenylphosphate ⇌ UMP + Undecaprenyl diphospho N-acetyl-glucosamine  (cytosol)
   Genes: BCPNCO_14715

H. pylori 26695 O-antigen biosynthesis
1. UDP-N-acetyl-D-glucosamine:undecaprenyl-phosphate N-acetyl-D-glucosamine phosphotransferase, EC 2.7.8.33
   UDP-N-acetylglucosamine + Undecaprenylphosphate ⇌ UMP + Undecaprenyl diphospho N-acetyl-glucosamine  (cytosol)
   Genes: BCPNCO_14715

Escherichia coli serotype O:86 O antigen biosynthesis
1. UDP-N-acetyl-D-glucosamine:undecaprenyl-phosphate N-acetyl-D-glucosamine phosphotransferase, EC 2.7.8.33
   UDP-N-acetylglucosamine + Undecaprenylphosphate ⇌ UMP + Undecaprenyl diphospho N-acetyl-glucosamine  (cytosol)
   Genes: BCPNCO_14715

Escherichia coli serotype O:104 O antigen biosynthesis
1. UDP-N-acetyl-D-glucosamine:undecaprenyl-phosphate N-acetyl-D-glucosamine phosphotransferase, EC 2.7.8.33
   UDP-N-acetylglucosamine + Undecaprenylphosphate ⇌ UMP + Undecaprenyl diphospho N-acetyl-glucosamine  (cytosol)
   Genes: BCPNCO_14715

Escherichia coli serotype O:9a O antigen biosynthesis
1. UDP-N-acetyl-D-glucosamine:undecaprenyl-phosphate N-acetyl-D-glucosamine phosphotransferase, EC 2.7.8.33
   UDP-N-acetylglucosamine + Undecaprenylphosphate ⇌ UMP + Undecaprenyl diphospho N-acetyl-glucosamine  (cytosol)
   Genes: BCPNCO_14715

Escherichia coli serotype O:77/Salmonella enterica serotype O:6,14 O antigen biosynthesis
1. UDP-N-acetyl-D-glucosamine:undecaprenyl-phosphate N-acetyl-D-glucosamine phosphotransferase, EC 2.7.8.33
   UDP-N-acetylglucosamine + Undecaprenylphosphate ⇌ UMP + Undecaprenyl diphospho N-acetyl-glucosamine  (cytosol)
   Genes: BCPNCO_14715

Salmonella enterica serotype O:18 O antigen biosynthesis
1. UDP-N-acetyl-D-glucosamine:undecaprenyl-phosphate N-acetyl-D-glucosamine phosphotransferase, EC 2.7.8.33
   UDP-N-acetylglucosamine + Undecaprenylphosphate ⇌ UMP + Undecaprenyl diphospho N-acetyl-glucosamine  (cytosol)
   Genes: BCPNCO_14715

Salmonella enterica serotype O:6,7 O antigen biosynthesis
1. UDP-N-acetyl-D-glucosamine:undecaprenyl-phosphate N-acetyl-D-glucosamine phosphotransferase, EC 2.7.8.33
   UDP-N-acetylglucosamine + Undecaprenylphosphate ⇌ UMP + Undecaprenyl diphospho N-acetyl-glucosamine  (cytosol)
   Genes: BCPNCO_14715

Escherichia coli serotype O:15 O antigen biosynthesis
1. UDP-N-acetyl-D-glucosamine:undecaprenyl-phosphate N-acetyl-D-glucosamine phosphotransferase, EC 2.7.8.33
   UDP-N-acetylglucosamine + Undecaprenylphosphate ⇌ UMP + Undecaprenyl diphospho N-acetyl-glucosamine  (cytosol)
   Genes: BCPNCO_14715

Escherichia coli serotype O:7 O antigen biosynthesis
1. UDP-N-acetyl-D-glucosamine:undecaprenyl-phosphate N-acetyl-D-glucosamine phosphotransferase, EC 2.7.8.33
   UDP-N-acetylglucosamine + Undecaprenylphosphate ⇌ UMP + Undecaprenyl diphospho N-acetyl-glucosamine  (cytosol)
   Genes: BCPNCO_14715

Escherichia coli serotype O:8 O antigen biosynthesis
1. UDP-N-acetyl-D-glucosamine:undecaprenyl-phosphate N-acetyl-D-glucosamine phosphotransferase, EC 2.7.8.33
   UDP-N-acetylglucosamine + Undecaprenylphosphate ⇌ UMP + Undecaprenyl diphospho N-acetyl-glucosamine  (cytosol)
   Genes: BCPNCO_14715

Escherichia coli serotype O:55/Salmonella enterica serotype O:50 O antigen biosynthesis
1. UDP-N-acetyl-D-glucosamine:undecaprenyl-phosphate N-acetyl-D-glucosamine phosphotransferase, EC 2.7.8.33
   UDP-N-acetylglucosamine + Undecaprenylphosphate ⇌ UMP + Undecaprenyl diphospho N-acetyl-glucosamine  (cytosol)
   Genes: BCPNCO_14715

Escherichia coli serotype O:56 O antigen biosynthesis
1. UDP-N-acetyl-D-glucosamine:undecaprenyl-phosphate N-acetyl-D-glucosamine phosphotransferase, EC 2.7.8.33
   UDP-N-acetylglucosamine + Undecaprenylphosphate ⇌ UMP + Undecaprenyl diphospho N-acetyl-glucosamine  (cytosol)
   Genes: BCPNCO_14715

Escherichia coli serotype O:107 O antigen biosynthesis
1. UDP-N-acetyl-D-glucosamine:undecaprenyl-phosphate N-acetyl-D-glucosamine phosphotransferase, EC 2.7.8.33
   UDP-N-acetylglucosamine + Undecaprenylphosphate ⇌ UMP + Undecaprenyl diphospho N-acetyl-glucosamine  (cytosol)
   Genes: BCPNCO_14715

Escherichia coli serotype O:117 O antigen biosynthesis
1. UDP-N-acetyl-D-glucosamine:undecaprenyl-phosphate N-acetyl-D-glucosamine phosphotransferase, EC 2.7.8.33
   UDP-N-acetylglucosamine + Undecaprenylphosphate ⇌ UMP + Undecaprenyl diphospho N-acetyl-glucosamine  (cytosol)
   Genes: BCPNCO_14715

Escherichia coli serotype O:111/Salmonella enterica serotype O:35 O antigen biosynthesis
1. UDP-N-acetyl-D-glucosamine:undecaprenyl-phosphate N-acetyl-D-glucosamine phosphotransferase, EC 2.7.8.33
   UDP-N-acetylglucosamine + Undecaprenylphosphate ⇌ UMP + Undecaprenyl diphospho N-acetyl-glucosamine  (cytosol)
   Genes: BCPNCO_14715

Escherichia coli serotype O:128 O antigen biosynthesis
1. UDP-N-acetyl-D-glucosamine:undecaprenyl-phosphate N-acetyl-D-glucosamine phosphotransferase, EC 2.7.8.33
   UDP-N-acetylglucosamine + Undecaprenylphosphate ⇌ UMP + Undecaprenyl diphospho N-acetyl-glucosamine  (cytosol)
   Genes: BCPNCO_14715

Escherichia coli serotype O:157/Salmonella enterica serotype O:30 O antigen biosynthesis
1. UDP-N-acetyl-D-glucosamine:undecaprenyl-phosphate N-acetyl-D-glucosamine phosphotransferase, EC 2.7.8.33
   UDP-N-acetylglucosamine + Undecaprenylphosphate ⇌ UMP + Undecaprenyl diphospho N-acetyl-glucosamine  (cytosol)
   Genes: BCPNCO_14715

Escherichia coli serotype O:152 O antigen biosynthesis
1. UDP-N-acetyl-D-glucosamine:undecaprenyl-phosphate N-acetyl-D-glucosamine phosphotransferase, EC 2.7.8.33
   UDP-N-acetylglucosamine + Undecaprenylphosphate ⇌ UMP + Undecaprenyl diphospho N-acetyl-glucosamine  (cytosol)
   Genes: BCPNCO_14715

Salmonella enterica serotype O:13 O antigen biosynthesis
1. UDP-N-acetyl-D-glucosamine:undecaprenyl-phosphate N-acetyl-D-glucosamine phosphotransferase, EC 2.7.8.33
   UDP-N-acetylglucosamine + Undecaprenylphosphate ⇌ UMP + Undecaprenyl diphospho N-acetyl-glucosamine  (cytosol)
   Genes: BCPNCO_14715

Escherichia coli serotype O:127 O antigen biosynthesis
1. UDP-N-acetyl-D-glucosamine:undecaprenyl-phosphate N-acetyl-D-glucosamine phosphotransferase, EC 2.7.8.33
   UDP-N-acetylglucosamine + Undecaprenylphosphate ⇌ UMP + Undecaprenyl diphospho N-acetyl-glucosamine  (cytosol)
   Genes: BCPNCO_14715

Shigella boydii serotype 6 O antigen biosynthesis
1. UDP-N-acetyl-D-glucosamine:undecaprenyl-phosphate N-acetyl-D-glucosamine phosphotransferase, EC 2.7.8.33
   UDP-N-acetylglucosamine + Undecaprenylphosphate ⇌ UMP + Undecaprenyl diphospho N-acetyl-glucosamine  (cytosol)
   Genes: BCPNCO_14715

Escherichia coli serotype O:169 O antigen biosynthesis
1. UDP-N-acetyl-D-glucosamine:undecaprenyl-phosphate N-acetyl-D-glucosamine phosphotransferase, EC 2.7.8.33
   UDP-N-acetylglucosamine + Undecaprenylphosphate ⇌ UMP + Undecaprenyl diphospho N-acetyl-glucosamine  (cytosol)
   Genes: BCPNCO_14715

Escherichia coli serotype O:183/Shigella boydii serotype O:10 O antigen biosynthesis
1. UDP-N-acetyl-D-glucosamine:undecaprenyl-phosphate N-acetyl-D-glucosamine phosphotransferase, EC 2.7.8.33
   UDP-N-acetylglucosamine + Undecaprenylphosphate ⇌ UMP + Undecaprenyl diphospho N-acetyl-glucosamine  (cytosol)
   Genes: BCPNCO_14715

Escherichia coli serotype O:21/Salmonella enterica serotype O:38 O antigen biosynthesis
1. UDP-N-acetyl-D-glucosamine:undecaprenyl-phosphate N-acetyl-D-glucosamine phosphotransferase, EC 2.7.8.33
   UDP-N-acetylglucosamine + Undecaprenylphosphate ⇌ UMP + Undecaprenyl diphospho N-acetyl-glucosamine  (cytosol)
   Genes: BCPNCO_14715

Salmonella enterica serotype O:39 O antigen biosynthesis
1. UDP-N-acetyl-D-glucosamine:undecaprenyl-phosphate N-acetyl-D-glucosamine phosphotransferase, EC 2.7.8.33
   UDP-N-acetylglucosamine + Undecaprenylphosphate ⇌ UMP + Undecaprenyl diphospho N-acetyl-glucosamine  (cytosol)
   Genes: BCPNCO_14715

Escherichia coli serotype O:71/Salmonella enterica serotype O:28ac O antigen biosynthesis
1. UDP-N-acetyl-D-glucosamine:undecaprenyl-phosphate N-acetyl-D-glucosamine phosphotransferase, EC 2.7.8.33
   UDP-N-acetylglucosamine + Undecaprenylphosphate ⇌ UMP + Undecaprenyl diphospho N-acetyl-glucosamine  (cytosol)
   Genes: BCPNCO_14715

Escherichia coli serotype O:51/Salmonella enterica serotype O:57 O antigen biosynthesis
1. UDP-N-acetyl-D-glucosamine:undecaprenyl-phosphate N-acetyl-D-glucosamine phosphotransferase, EC 2.7.8.33
   UDP-N-acetylglucosamine + Undecaprenylphosphate ⇌ UMP + Undecaprenyl diphospho N-acetyl-glucosamine  (cytosol)
   Genes: BCPNCO_14715

Escherichia coli serotype O:177 O antigen biosynthesis
1. UDP-N-acetyl-D-glucosamine:undecaprenyl-phosphate N-acetyl-D-glucosamine phosphotransferase, EC 2.7.8.33
   UDP-N-acetylglucosamine + Undecaprenylphosphate ⇌ UMP + Undecaprenyl diphospho N-acetyl-glucosamine  (cytosol)
   Genes: BCPNCO_14715

Escherichia coli serotype O:9 O antigen biosynthesis
1. UDP-N-acetyl-D-glucosamine:undecaprenyl-phosphate N-acetyl-D-glucosamine phosphotransferase, EC 2.7.8.33
   UDP-N-acetylglucosamine + Undecaprenylphosphate ⇌ UMP + Undecaprenyl diphospho N-acetyl-glucosamine  (cytosol)
   Genes: BCPNCO_14715

Escherichia coli serotype O:2 O antigen biosynthesis
1. UDP-N-acetyl-D-glucosamine:undecaprenyl-phosphate N-acetyl-D-glucosamine phosphotransferase, EC 2.7.8.33
   UDP-N-acetylglucosamine + Undecaprenylphosphate ⇌ UMP + Undecaprenyl diphospho N-acetyl-glucosamine  (cytosol)
   Genes: BCPNCO_14715

Escherichia coli serotype O:50 O antigen biosynthesis
1. UDP-N-acetyl-D-glucosamine:undecaprenyl-phosphate N-acetyl-D-glucosamine phosphotransferase, EC 2.7.8.33
   UDP-N-acetylglucosamine + Undecaprenylphosphate ⇌ UMP + Undecaprenyl diphospho N-acetyl-glucosamine  (cytosol)
   Genes: BCPNCO_14715

Escherichia coli serotype O:149/Shigella boydii serotype O1 O antigen biosynthesis
1. UDP-N-acetyl-D-glucosamine:undecaprenyl-phosphate N-acetyl-D-glucosamine phosphotransferase, EC 2.7.8.33
   UDP-N-acetylglucosamine + Undecaprenylphosphate ⇌ UMP + Undecaprenyl diphospho N-acetyl-glucosamine  (cytosol)
   Genes: BCPNCO_14715

Escherichia coli serotype O:52 O antigen biosynthesis
1. UDP-N-acetyl-D-glucosamine:undecaprenyl-phosphate N-acetyl-D-glucosamine phosphotransferase, EC 2.7.8.33
   UDP-N-acetylglucosamine + Undecaprenylphosphate ⇌ UMP + Undecaprenyl diphospho N-acetyl-glucosamine  (cytosol)
   Genes: BCPNCO_14715

Escherichia coli serotype O:49 O antigen biosynthesis
1. UDP-N-acetyl-D-glucosamine:undecaprenyl-phosphate N-acetyl-D-glucosamine phosphotransferase, EC 2.7.8.33
   UDP-N-acetylglucosamine + Undecaprenylphosphate ⇌ UMP + Undecaprenyl diphospho N-acetyl-glucosamine  (cytosol)
   Genes: BCPNCO_14715

D-glucarate degradation I
1. ATP:(R)-glycerate 2-phosphotransferase, EC 2.7.1.31
   ATP + Glycerate → H+ + ADP + 2-Phospho-D-glycerate  (cytosol)
   Genes: BCPNCO_14495

2-O-alpha-mannosyl-D-glycerate degradation
1. ATP:(R)-glycerate 2-phosphotransferase, EC 2.7.1.31
   ATP + Glycerate → H+ + ADP + 2-Phospho-D-glycerate  (cytosol)
   Genes: BCPNCO_14495

pyruvate to cytochrome bo oxidase electron transfer
1. pyruvic (cytochrome b1) dehydrogenase, EC 1.2.5.1, 1.2.2.2
   H2O + Pyruvate + Ubiquinone-8 → CO2 + Acetate + Ubiquinol-8  (cytosol)
   Genes: BCPNCO_16165 or BCPNCO_18665

pyruvate to cytochrome bd oxidase electron transfer
1. pyruvic (cytochrome b1) dehydrogenase, EC 1.2.5.1, 1.2.2.2
   H2O + Pyruvate + Ubiquinone-8 → CO2 + Acetate + Ubiquinol-8  (cytosol)
   Genes: BCPNCO_16165 or BCPNCO_18665

acetoin degradation
1. acetyl-CoA:acetoin O-acetyltransferase, EC 2.3.1.190
   NAD + CoA + ACTN → H+ + NADH + Acetyl-CoA + Acetaldehyde  (cytosol)

phosphopantothenate biosynthesis III (archaebacteria)
1. (R)-4-phosphopantoate:beta-alanine ligase (AMP-forming), EC 6.3.2.36
   ATP + beta-Alanine + (2R)-2-hydroxy-3,3-dimethyl-4-(phosphonatooxy)butanoate → PPi + 2 H+ + AMP + 4-phosphopantothenate  (cytosol)
   Genes: BCPNCO_14905

hydrogen production I
1. electron bifurcating hydrogenase (NAD, ferredoxin), EC 1.12.1.4
   3 H+ + NADH + 2 Reducedferredoxin → NAD + 2 Oxidizedferredoxin + 2 H2  (cytosol)
   Genes: BCPNCO_00180

iso-bile acids biosynthesis II
1. lithocholate dehydrogenase, EC 1.1.1.392
   NADP + Lithocholate ⇌ H+ + NADPH + 3-Oxo-5beta-cholanate  (cytosol)
   Genes: BCPNCO_17690 or BCPNCO_18240
2. 3alpha-hydroxycholanate dehydrogenase (NADP+) utilizing DCA, EC 1.1.1.392
   NADP + Deoxycholate ⇌ H+ + NADPH + (5beta,12alpha)-12-hydroxy-3-oxocholan-24-oate  (cytosol)
   Genes: BCPNCO_17690 or BCPNCO_18240

L-alanine biosynthesis III
1. RXN-9787, EC 2.8.1.7
   L-Cysteine + a [ThiI sulfur-carrier protein]-L-cysteine → L-Alanine + a ThiI persulfide  (cytosol)
   Genes: BCPNCO_11450 or BCPNCO_15190 or BCPNCO_16820
2. RXN-9788, EC 2.8.1.7
   2 Reducedferredoxin + a ThiI persulfide + Adenylated-ThiS-Proteins → AMP + 2 Oxidizedferredoxin + a [ThiI sulfur-carrier protein]-L-cysteine + C-terminal Gly-NH-CH(2)-C(O)SH residue  (cytosol)
   Genes: BCPNCO_11450 or BCPNCO_15190 or BCPNCO_16820

molybdopterin biosynthesis
1. RXN-9787, EC 2.8.1.7
   L-Cysteine + a [ThiI sulfur-carrier protein]-L-cysteine → L-Alanine + a ThiI persulfide  (cytosol)
   Genes: BCPNCO_11450 or BCPNCO_15190 or BCPNCO_16820
2. RXN-9788, EC 2.8.1.7
   2 Reducedferredoxin + a ThiI persulfide + Adenylated-ThiS-Proteins → AMP + 2 Oxidizedferredoxin + a [ThiI sulfur-carrier protein]-L-cysteine + C-terminal Gly-NH-CH(2)-C(O)SH residue  (cytosol)
   Genes: BCPNCO_11450 or BCPNCO_15190 or BCPNCO_16820

[2Fe-2S] iron-sulfur cluster biosynthesis
1. RXN-9787, EC 2.8.1.7
   L-Cysteine + a [ThiI sulfur-carrier protein]-L-cysteine → L-Alanine + a ThiI persulfide  (cytosol)
   Genes: BCPNCO_11450 or BCPNCO_15190 or BCPNCO_16820
2. RXN-9788, EC 2.8.1.7
   2 Reducedferredoxin + a ThiI persulfide + Adenylated-ThiS-Proteins → AMP + 2 Oxidizedferredoxin + a [ThiI sulfur-carrier protein]-L-cysteine + C-terminal Gly-NH-CH(2)-C(O)SH residue  (cytosol)
   Genes: BCPNCO_11450 or BCPNCO_15190 or BCPNCO_16820

tRNA-uridine 2-thiolation and selenation (bacteria)
1. RXN-9787, EC 2.8.1.7
   L-Cysteine + a [ThiI sulfur-carrier protein]-L-cysteine → L-Alanine + a ThiI persulfide  (cytosol)
   Genes: BCPNCO_11450 or BCPNCO_15190 or BCPNCO_16820
2. RXN-9788, EC 2.8.1.7
   2 Reducedferredoxin + a ThiI persulfide + Adenylated-ThiS-Proteins → AMP + 2 Oxidizedferredoxin + a [ThiI sulfur-carrier protein]-L-cysteine + C-terminal Gly-NH-CH(2)-C(O)SH residue  (cytosol)
   Genes: BCPNCO_11450 or BCPNCO_15190 or BCPNCO_16820

bis(guanylyl molybdopterin) cofactor sulfurylation
1. RXN-9787, EC 2.8.1.7
   L-Cysteine + a [ThiI sulfur-carrier protein]-L-cysteine → L-Alanine + a ThiI persulfide  (cytosol)
   Genes: BCPNCO_11450 or BCPNCO_15190 or BCPNCO_16820
2. RXN-9788, EC 2.8.1.7
   2 Reducedferredoxin + a ThiI persulfide + Adenylated-ThiS-Proteins → AMP + 2 Oxidizedferredoxin + a [ThiI sulfur-carrier protein]-L-cysteine + C-terminal Gly-NH-CH(2)-C(O)SH residue  (cytosol)
   Genes: BCPNCO_11450 or BCPNCO_15190 or BCPNCO_16820

cytidylyl molybdenum cofactor sulfurylation
1. RXN-9787, EC 2.8.1.7
   L-Cysteine + a [ThiI sulfur-carrier protein]-L-cysteine → L-Alanine + a ThiI persulfide  (cytosol)
   Genes: BCPNCO_11450 or BCPNCO_15190 or BCPNCO_16820
2. RXN-9788, EC 2.8.1.7
   2 Reducedferredoxin + a ThiI persulfide + Adenylated-ThiS-Proteins → AMP + 2 Oxidizedferredoxin + a [ThiI sulfur-carrier protein]-L-cysteine + C-terminal Gly-NH-CH(2)-C(O)SH residue  (cytosol)
   Genes: BCPNCO_11450 or BCPNCO_15190 or BCPNCO_16820

5,6-dimethylbenzimidazole biosynthesis II (anaerobic)
1. 5-hydroxybenzimidazole synthase, EC 4.1.99.23
   NADH + S-Adenosyl-L-methionine + AIR → Phosphate + H+ + NH3 + NAD + L-Methionine + Formate + 5'-Deoxyadenosine + 5-hydroxybenzimidazole  (cytosol)
   Genes: BCPNCO_15395

PWY-8095
1. 5-hydroxybenzimidazole synthase, EC 4.1.99.23
   NADH + S-Adenosyl-L-methionine + AIR → Phosphate + H+ + NH3 + NAD + L-Methionine + Formate + 5'-Deoxyadenosine + 5-hydroxybenzimidazole  (cytosol)
   Genes: BCPNCO_15395

PWY-8096
1. 5-hydroxybenzimidazole synthase, EC 4.1.99.23
   NADH + S-Adenosyl-L-methionine + AIR → Phosphate + H+ + NH3 + NAD + L-Methionine + Formate + 5'-Deoxyadenosine + 5-hydroxybenzimidazole  (cytosol)
   Genes: BCPNCO_15395

PWY-8097
1. 5-hydroxybenzimidazole synthase, EC 4.1.99.23
   NADH + S-Adenosyl-L-methionine + AIR → Phosphate + H+ + NH3 + NAD + L-Methionine + Formate + 5'-Deoxyadenosine + 5-hydroxybenzimidazole  (cytosol)
   Genes: BCPNCO_15395

pyruvate fermentation to propanoate II (acrylate pathway)
1. acryloyl-CoA reductase, EC 1.3.1.95
   NADH + Acrylyl-CoA → NAD + Propionyl-CoA  (cytosol)
   Genes: BCPNCO_12975 or BCPNCO_13890

LDH-ETF-PWY
1. LDH-Etf complex (electron bifurcating), EC 1.3.1.110
   2 NAD + L-Lactate + 2 Reducedferredoxin → Pyruvate + 2 NADH + 2 Oxidizedferredoxin  (cytosol)
   Genes: BCPNCO_12970 and (BCPNCO_12975 or BCPNCO_13890)
2. LDH-Etf complex (electron bifurcating), EC 1.3.1.110
   2 NAD + D-Lactate + 2 Reducedferredoxin → Pyruvate + 2 NADH + 2 Oxidizedferredoxin  (cytosol)
   Genes: BCPNCO_12970 and (BCPNCO_12975 or BCPNCO_13890)

cellulose degradation II (fungi)
1. Exo-cellobiohydrolase, EC 3.2.1.91
   H2O + Cellotetraose → 2 CELB  (extracellular space)
   Genes: BCPNCO_02160 or BCPNCO_03970 or BCPNCO_05725 or BCPNCO_07340 or BCPNCO_07355 or BCPNCO_15145 or BCPNCO_19160

(1,4)-beta-D-xylan degradation
1. Extracellular xylooligosaccharide degradation, EC 3.2.1.37
   9 H2O + Xylan-b-1-4-e0 → 10 Xylose  (extracellular space)
   Genes: BCPNCO_17640